O-Antigen nucleotide sugar biosynthesis - Lactococcus lactis subsp. cremoris A76
KEGG pathway llr00541
Organism: Lactococcus lactis subsp. cremoris A76 (Prokaryotes > Bacteria > Bacilli > Lactococcus)
Projected from a reference pathway through KEGG orthologs, so not all of it need apply to this organism.
Class: Metabolism > Glycan biosynthesis and metabolism

The O-antigen is a repetitive glycan polymer with a repeat unit of two to six sugar residues, and comprises the outermost and immunogenic domain of the lipopolysaccharide (map00540). Most of the sugar residues are derived from nucleotide sugars and the genes for their biosynthesis seem to be well conserved among Gram-negative bacterial species. They include UDP-sugars synthesized from Glc-1P via UDP-Glc or from GlcNAc-1P via UDP-GlcNAc, GDP-sugars synthesized from Fru-6P via GDP-Man, and dTDP-sugars and CDP-sugars synthesized from Glc-1P via dTDP-Glc and CDP-Glc, respectively. CMP-sugars are also synthesized from UDP-GlcNAc. The O-antigen nucleotide sugar biosynthesis genes often form gene clusters with glycosyltransferase genes and other processing genes such as for translocation and polymerization.

dTDP-L-Rha biosynthesis, Glc-1P => dTDP-L-Rha (module M00793, complete in this genome)
1. D-Glucose 1-phosphate => dTDP-glucose. dTTP + D-Glucose 1-phosphate <=> Diphosphate + dTDP-glucose (R02328, EC 2.7.7.24). Catalysed by glucose-1-phosphate thymidylyltransferase: llh_1195.
2. dTDP-glucose => dTDP-4-oxo-6-deoxy-D-glucose. dTDP-glucose <=> dTDP-4-oxo-6-deoxy-D-glucose + H2O (R06513, EC 4.2.1.46). Catalysed by dTDP-glucose 4,6-dehydratase: llh_1215.
3. dTDP-4-oxo-6-deoxy-D-glucose <=> dTDP-4-dehydro-beta-L-rhamnose (R06514, EC 5.1.3.13). Catalysed by dTDP-4-dehydrorhamnose 3,5-epimerase: llh_1205.
4. dTDP-4-dehydro-beta-L-rhamnose => dTDP-L-rhamnose. dTDP-L-rhamnose + NADP+ <=> dTDP-4-dehydro-beta-L-rhamnose + NADPH + H+ (R02777, EC 1.1.1.133). Catalysed by dTDP-4-dehydrorhamnose reductase: llh_1235.

UDP-L-FucNAc biosynthesis, UDP-GlcNAc => UDP-L-FucNAc (module M00923, complete in this genome)
1. UDP-N-acetyl-alpha-D-glucosamine => UDP-2-acetamido-2,6-dideoxy-beta-L-arabino-hexos-4-ulose. UDP-N-acetyl-alpha-D-glucosamine <=> UDP-2-acetamido-2,6-dideoxy-beta-L-arabino-hexos-4-ulose + H2O (R09697, EC 4.2.1.115). Catalysed by UDP-N-acetylglucosamine 4,6-dehydratase: llh_0465.
2. UDP-2-acetamido-2,6-dideoxy-beta-L-arabino-hexos-4-ulose <=> UDP-2-acetamido-2,6-dideoxy-beta-L-lyxo-4-hexulose (R12553, EC 1.1.1.367). Catalysed by UDP-2-acetamido-2,6-beta-L-arabino-hexul-4-ose reductase: llh_0475.
3. UDP-2-acetamido-2,6-dideoxy-beta-L-lyxo-4-hexulose => UDP-2-acetamido-2,6-dideoxy-beta-L-talose. UDP-2-acetamido-2,6-dideoxy-beta-L-lyxo-4-hexulose + NADPH + H+ <=> UDP-2-acetamido-2,6-dideoxy-beta-L-talose + NADP+ (R12552, EC 1.1.1.367). Catalysed by UDP-2-acetamido-2,6-beta-L-arabino-hexul-4-ose reductase: llh_0475.
4. UDP-2-acetamido-2,6-dideoxy-beta-L-talose <=> UDP-N-acetyl-beta-L-fucosamine (R10676, EC 5.1.3.28). Catalysed by UDP-N-acetyl-L-fucosamine synthase: llh_0480.

Further reactions
* UDP-glucose => UDP-glucuronate. UDP-glucose + H2O + 2 NAD+ <=> UDP-glucuronate + 2 NADH + 2 H+ (R00286, EC 1.1.1.22). Catalysed by UDPglucose 6-dehydrogenase: llh_0455, llh_7840.
* UDP-N-acetyl-alpha-D-glucosamine <=> UDP-N-acetyl-D-mannosamine (R00420, EC 5.1.3.14). Catalysed by UDP-N-acetylglucosamine 2-epimerase (non-hydrolysing): llh_6985.
* D-Glucose 1-phosphate <=> UDP-glucose. UTP + D-Glucose 1-phosphate <=> Diphosphate + UDP-glucose (R00289, EC 2.7.7.9). Catalysed by UTP--glucose-1-phosphate uridylyltransferase: llh_7345.
* N-Acetyl-alpha-D-glucosamine 1-phosphate => UDP-N-acetyl-alpha-D-glucosamine. UTP + N-Acetyl-alpha-D-glucosamine 1-phosphate <=> Diphosphate + UDP-N-acetyl-alpha-D-glucosamine (R00416, EC 2.7.7.23). Catalysed by bifunctional UDP-N-acetylglucosamine pyrophosphorylase / glucosamine-1-phosphate N-acetyltransferase: llh_2640.

Other genes on the map
* llh_1290: UDP-glucose 4-epimerase [K01784; EC 5.1.3.2]
* llh_11330: UDP-glucose 4-epimerase [K01784; EC 5.1.3.2]
* llh_3030: hypothetical protein [K01784; EC 5.1.3.2]
* llh_0450: Alpha-D-GlcNAc alpha-1,2-L-rhamnosyltransferase [K08679; EC 5.1.3.6]
* llh_8970: Mannose-6-phosphate isomerase [K01809; EC 5.3.1.8]

Compounds on the reference map, across all species
UDP-glucose; UDP-N-acetyl-alpha-D-glucosamine; UDP-alpha-D-galactose; D-Fructose 6-phosphate; GDP-mannose; D-Glucose 1-phosphate; CMP-N-acetylneuraminate; UDP-glucuronate; UDP-N-acetyl-D-galactosamine; N-Acetylneuraminate; D-Mannose 6-phosphate; GDP-L-fucose; CDP-glucose; UDP-D-galacturonate; D-Mannose 1-phosphate; N-Acetyl-D-mannosamine; dTDP-4-dehydro-beta-L-rhamnose; dTDP-glucose; UDP-N-acetyl-D-mannosamine; CDP-4-dehydro-6-deoxy-D-glucose; GDP-4-dehydro-6-deoxy-D-mannose; CDP-abequose; UDP-L-iduronate; GDP-6-deoxy-D-talose; GDP-6-deoxy-D-mannose; dTDP-6-deoxy-beta-L-talose; dTDP-L-rhamnose; CDP-3,6-dideoxy-D-glucose; CDP-3,6-dideoxy-D-mannose; UDP-alpha-D-galactofuranose; dTDP-4-amino-4,6-dideoxy-D-glucose; CDP-4-dehydro-3,6-dideoxy-D-glucose; dTDP-4-amino-4,6-dideoxy-D-galactose; N-Acetyl-alpha-D-glucosamine 1-phosphate; UDP-N-acetyl-2-amino-2-deoxy-D-glucuronate; UDP-2-acetamido-4-dehydro-2,6-dideoxyglucose; UDP-2-acetamido-4-amino-2,4,6-trideoxy-alpha-D-glucose; dTDP-4-acetamido-4,6-dideoxy-D-glucose; UDP-N-acetyl-D-mannosaminouronate; dTDP-D-fucose; dTDP-4-oxo-6-deoxy-D-glucose; dTDP-3-oxo-6-deoxy-D-glucose; dTDP-3-amino-3,6-dideoxy-D-glucose; UDP-N-acetyl-D-galactosaminuronic acid; CDP-4-dehydro-3,6-dideoxy-D-glucose epimer; CDP-ascarylose; UDP-2,3-diacetamido-2,3-dideoxy-alpha-D-glucuronate; UDP-2,3-diacetamido-2,3-dideoxy-alpha-D-mannuronate; UDP-2-acetamido-2,6-dideoxy-beta-L-arabino-hexos-4-ulose; dTDP-3-amino-3,6-dideoxy-alpha-D-galactopyranose; dTDP-3-dehydro-6-deoxy-alpha-D-galactopyranose; UDP-4-amino-4,6-dideoxy-N-acetyl-beta-L-altrosamine; UDP-2,4-bis(acetamido)-2,4,6-trideoxy-beta-L-altropyranose; 2,4-Bis(acetamido)-2,4,6-trideoxy-beta-L-altropyranose; Pseudaminic acid; CMP-pseudaminic acid; dTDP-3-acetamido-3,6-dideoxy-alpha-D-galactopyranose; UDP-2-acetamido-3-amino-2,3-dideoxy-alpha-D-glucuronate; UDP-2-acetamido-2-deoxy-alpha-D-ribo-hex-3-uluronate; dTDP-4-acetamido-4,6-dideoxy-alpha-D-galactose; GDP-4-dehydro-3,6-dideoxy-alpha-D-mannose; GDP-beta-L-colitose; GDP-4-amino-4,6-dideoxy-alpha-D-mannose; GDP-4-acetamido-4,6-dideoxy-alpha-D-mannose; dTDP-alpha-D-fucofuranose; UDP-2-acetamido-2,6-dideoxy-beta-L-talose; UDP-2-acetamido-2,6-dideoxy-beta-L-lyxo-4-hexulose; UDP-N-acetyl-beta-L-fucosamine; UDP-2-acetamido-2-deoxy-alpha-D-galacturonamide; UDP-2,3-dideoxy-2-acetamido-3-acetamidino-alpha-D-mannuronic acid; UDP-2-acetamido-4-(D-alanylamino)-2,4,6-trideoxy-alpha-D-glucopyranose; UDP-2-acetamido-4-(D-alanylamino)-2,4,6-trideoxy-alpha-D-mannopyranose; 2-Acetamido-4-(D-alanylamino)-2,4,6-trideoxy-D-mannopyranose; 5-N-Acetyl-7-N-(D-alanyl)-legionaminic acid; CMP-5-N-acetyl-7-N-(D-alanyl)-legionaminic acid; UDP-2,4-diacetamido-2,4,6-trideoxy-beta-L-idose; UDP-2,4-diacetamido-2,4,6-trideoxy-beta-L-gulose; 2,4-Diacetamido-2,4,6-trideoxy-beta-L-gulose; 5,7-Diacetamido-3,5,7,9-tetradeoxy-L-glycero-D-galacto-non-2-ulosonic acid; CMP-5,7-diacetamido-3,5,7,9-tetradeoxy-L-glycero-D-galacto-non-2-ulosonic acid; dTDP-3-acetamido-3,6-dideoxy-alpha-D-glucose; UDP-2-acetamido-2,6-dideoxy-beta-L-mannose; UDP-2-acetamido-2,6-dideoxy-beta-L-glucose; UDP-2-acetamido-2,6-dideoxy-alpha-D-galactose; UDP-2-acetamido-2,6-dideoxy-alpha-D-glucose; UDP-2,6-dideoxy-2-acetamidino-beta-L-galactose; UDP-4-amino-4,6-dideoxy-N-acetyl-beta-L-idosamine; GDP-N-formyl-alpha-D-perosamine; UDP-2-acetamido-4-amino-2,4,6-trideoxy-D-galactose; UDP-2-acetamido-2-deoxy-L-altruronic acid

Modules complete in this genome
* dTDP-L-Rha biosynthesis, Glc-1P => dTDP-L-Rha (M00793)
* UDP-L-FucNAc biosynthesis, UDP-GlcNAc => UDP-L-FucNAc (M00923)

Related pathways
* Amino sugar and nucleotide sugar metabolism
